One subsystem of 939_or_mb1_mdr_rdr_dp_mb2_lib_bz_fix (JorgeAEP/JorgeEspejel_MasterThesis), a genome-scale metabolic model of an organism or community that the file does not name: 137 reactions and 144 genes.
The model file names no subsystems; reactions are grouped by the subsystem or pathway that their identifiers have in BiGG, VMH, KEGG or MetaCyc, so a group may be only a fragment of its pathway.

- 2-dehydro-3-deoxy-D-arabinonate <=> Glycolaldehyde + Pyruvate in the cytosol. 2-dehydro-3-deoxy-D-arabinonate Aldolase, encoded by GFFONJ_03894.
- 2-Dehydro-3-deoxy-D-galactonate 6-phosphate <=> Glyceraldehyde 3-phosphate + Pyruvate in the cytosol. 2-dehydro-3-deoxy-6-phosphogalactonate aldolase (EC 4.1.2.21, 4.1.2.55), encoded by GFFONJ_03507. Rhea 24464, 24465; KEGG R01064; MetaNetX MNXR97220.
- Methylisocitrate <=> Pyruvate + Succinate in the cytosol. Methylisocitrate lyase (EC 4.1.3.30), encoded by GFFONJ_01256 or GFFONJ_02113 or GFFONJ_03986. Rhea 16809, 16810; KEGG R00409; MetaNetX MNXR101415.
- Propanoyl-CoA + Succinate => Propionate (n-C3:0) + Succinyl-CoA in the cytosol. Propanoyl-CoA: succinate CoA-transferase (EC 2.8.3.1), encoded by GFFONJ_03310. MetaNetX MNXR103103.
- ATP + CoA + Propionate (n-C3:0) => ADP + Phosphate + Propanoyl-CoA in the cytosol. Acetate-CoA ligase (ADP-forming) (EC 6.2.1.13), encoded by GFFONJ_03096. MetaNetX MNXR95221.
- H2O + Oxaloacetate + Propanoyl-CoA => 2-Methylcitrate + CoA + H+ in the cytosol. 2-methylcitrate synthase (EC 2.3.3.5), encoded by GFFONJ_02114. Rhea 23780, 23781; KEGG R00931; MetaNetX MNXR101417.
- 2-Methylcitrate => Cis-2-Methylaconitate + H2O in the cytosol. 2-methylcitrate dehydratase (EC 4.2.1.79), encoded by GFFONJ_03985. Rhea 17725, 17726; KEGG R04424; MetaNetX MNXR101413.
- Cis-2-Methylaconitate + H2O <=> Methylisocitrate in the cytosol. 2-methylisocitrate dehydratase (EC 4.2.1.99), encoded by GFFONJ_02348. Rhea 17941, 17942; KEGG R04425; MetaNetX MNXR101580.
- NADP+ + Propanoyl-CoA <=> H+ + NADPH + Propenoyl-CoA in the cytosol. Propanoyl-CoA:NADP+ 2-oxidoreductase (EC 1.3.1.-, 1.3.1.84), encoded by GFFONJ_02529. Rhea 26454, 26455; KEGG R00919; MetaNetX MNXR102415.
- Phosphate + Propanoyl-CoA => CoA + Propanoyl phosphate in the cytosol. Phosphate acetyltransferase (EC 2.3.1.222, 2.3.1.8), encoded by GFFONJ_03444. Rhea 28046, 28047; KEGG R00921; MetaNetX MNXR102416.
- ADP + Propanoyl phosphate <=> ATP + Propionate (n-C3:0) in the cytosol. Propionate kinase (EC 2.7.2.15), encoded by GFFONJ_02701. MetaNetX MNXR95897.
- 2-Dehydro-D-gluconate + H+ + NADH => D-Gluconate + NAD+ in the cytosol. 2-dehydro-D-gluconate reductase (NADH), encoded by GFFONJ_01968. Rhea 27910, 27911; MetaNetX MNXR94783.
- D-Gluconate + NAD+ <=> 5-Dehydro-D-gluconate + H+ + NADH in the cytosol. 5-keto-D-gluconate 5-reductase, encoded by GFFONJ_02635 or GFFONJ_03236.
- 5-Dehydro-D-gluconate + H+ + NADPH => D-Gluconate + NADP+ in the cytosol. 5-dehydro-D-gluconate reductase (EC 1.1.1.69), encoded by GFFONJ_01439 or GFFONJ_03236. Rhea 23936, 23937; KEGG R01740; MetaNetX MNXR95065.
- ATP + D-Gluconate => 6-Phospho-D-gluconate + ADP + H+ in the cytosol. Gluconokinase (EC 2.7.1.12), encoded by GFFONJ_03235 or GFFONJ_04177. Rhea 19433, 19434; KEGG R01737; MetaNetX MNXR100390.
- 6-Phospho-D-gluconate + H2O => D-Gluconate + Phosphate in the cytosol. Phosphogluconate phosphatase, encoded by GFFONJ_00221 or GFFONJ_02280.
- 5-Dehydro-D-gluconate + H+ + NADH <=> L-Idonate + NAD+ in the cytosol. L-idonate 5-dehydrogenase (EC 1.1.1.264, 1.1.1.366), no gene assigned. Rhea 21172, 21173; KEGG R05683; MetaNetX MNXR100801.
- 2-Dehydro-D-gluconate + H+ + NADPH => D-Gluconate + NADP+ in the cytosol. 2-dehydro-D-gluconate reductase (NADPH) (EC 1.1.1.215), encoded by GFFONJ_01968. Rhea 16653, 16654; KEGG R01739; MetaNetX MNXR94784.
- 2-Inosose => D-2,3-Diketo 4-deoxy-epi-inositol + H2O in the cytosol. 2-Inosose dehydratase (EC 4.2.1.44), encoded by GFFONJ_03995. Rhea 14065, 14066; KEGG R02782, R05659; MetaNetX MNXR137940.
- D-Ribulose 5-phosphate <=> D-Arabinose 5-phosphate in the cytosol. Arabinose-5-phosphate isomerase (EC 5.3.1.13), encoded by GFFONJ_01740. Rhea 23104, 23105; KEGG R01530; MetaNetX MNXR95132.
- N-acetylmuramate 6-phosphate + H2O => N-Acetyl-D-glucosamine 6-phosphate + D-Lactate in the cytosol. N-acetylmuramate 6-phosphate hydrolase (EC 4.2.1.126), encoded by GFFONJ_00812. Rhea 26410, 26411; KEGG R08555; MetaNetX MNXR95273.
- N-Acetyl-D-glucosamine 6-phosphate + H2O => Acetate + D-Glucosamine 6-phosphate in the cytosol. N-acetylglucosamine-6-phosphate deacetylase (EC 3.5.1.25), encoded by GFFONJ_02534 or GFFONJ_04045 or GFFONJ_04270. Rhea 22936, 22937; KEGG R02059; MetaNetX MNXR95528.
- D-Glucosamine 6-phosphate + H2O => D-Fructose 6-phosphate + Ammonium in the cytosol. Glucosamine-6-phosphate deaminase (EC 3.5.99.6), encoded by GFFONJ_01615 or GFFONJ_02532. KEGG R00765; MetaNetX MNXR99905.
- D-Fructose 6-phosphate + H2O => D-Fructose + Phosphate in the cytosol. D-fructose 6-phosphate phosphatase, encoded by GFFONJ_00221. MetaNetX MNXR99077.
- ATP + D-Fructose => ADP + D-Fructose 6-phosphate + H+ in the cytosol. Hexokinase (D-fructose:ATP) (EC 2.7.1.1, 2.7.1.4), encoded by GFFONJ_01561 or GFFONJ_02193. KEGG R00867; MetaNetX MNXR100614.
- D-Mannitol 1-phosphate + NAD+ <=> D-Fructose 6-phosphate + H+ + NADH in the cytosol. Mannitol-1-phosphate 5-dehydrogenase (EC 1.1.1.17), no gene assigned. Rhea 19661, 19662; KEGG R02703; MetaNetX MNXR101311.
- D-Mannose 6-phosphate <=> D-Fructose 6-phosphate in the cytosol. Mannose-6-phosphate isomerase (EC 5.3.1.8), encoded by GFFONJ_01551 or GFFONJ_01873. KEGG R01819; MetaNetX MNXR101382.
- NAD+ + D-Sorbitol 6-phosphate <=> D-Fructose 6-phosphate + H+ + NADH in the cytosol. Sorbitol-6-phosphate dehydrogenase (EC 1.1.1.140), encoded by GFFONJ_00140. Rhea 19837, 19838; KEGG R05607; MetaNetX MNXR104285.
- D-Glucose <=> D-Fructose in the cytosol. Xylose isomerase (EC 5.3.1.5), encoded by GFFONJ_01098. Rhea 28546, 28547; KEGG R00307; MetaNetX MNXR105254.
- N-Acetyl-D-mannosamine 6-phosphate <=> N-Acetyl-D-glucosamine 6-phosphate in the cytosol. N-acetylmannosamine 6-phosphate epimerase (EC 5.1.3.9), encoded by GFFONJ_00818 or GFFONJ_01748. Rhea 25257, 25258; KEGG R02087; MetaNetX MNXR95804.
- N-Acetylneuraminate => N-Acetyl-D-mannosamine + Pyruvate in the cytosol. N-Acetylneuraminate lyase (EC 4.1.3.3), encoded by GFFONJ_04248. Rhea 23296, 23297; KEGG R01811; MetaNetX MNXR95296.
- N-Acetyl-D-mannosamine + ATP => N-Acetyl-D-mannosamine 6-phosphate + ADP + H+ in the cytosol. N-acetyl-D-mannosamine kinase (EC 2.7.1.60), encoded by GFFONJ_00652 or GFFONJ_01608 or GFFONJ_01749 or GFFONJ_03271 or GFFONJ_00696. Rhea 25253, 25254; KEGG R02705; MetaNetX MNXR95805.
- Adenosine + H2O => Adenine + D-Ribose in the cytosol. Adenosine hydrolase (EC 3.2.2.1, 3.2.2.7, 3.2.2.8), encoded by GFFONJ_02913 or GFFONJ_02937 or GFFONJ_04067. Rhea 18669, 18670; KEGG R01245; MetaNetX MNXR95459.
- ATP + D-Ribose => ADP + H+ + Alpha-D-Ribose 5-phosphate in the cytosol. Ribokinase (EC 2.7.1.15), encoded by GFFONJ_00871 or GFFONJ_01383 or GFFONJ_01614. MetaNetX MNXR103431.
- Alpha-D-Ribose 1-phosphate <=> Alpha-D-Ribose 5-phosphate in the cytosol. Phosphopentomutase (EC 5.4.2.2, 5.4.2.7), encoded by GFFONJ_00522 or GFFONJ_02945. MetaNetX MNXR103115.
- H2O + Alpha-D-Ribose 5-phosphate => Phosphate + D-Ribose in the cytosol. Ribose 5-phosphate phosphatase, encoded by GFFONJ_00221. MetaNetX MNXR103410.
- Methanol + NAD+ <=> Formaldehyde + H+ + NADH in the cytosol. Alcohol dehydrogenase (methanol) (EC 1.1.1.244), encoded by GFFONJ_02051. Rhea 19401, 19402; KEGG R00605; MetaNetX MNXR95708.
- D-Glyceraldehyde + H+ + NADH <=> Glycerol + NAD+ in the cytosol. Alcohol dehydrogenase (glycerol) (EC 1.1.1.21, 1.1.1.72), encoded by GFFONJ_00708 or GFFONJ_00791 or GFFONJ_02016 or GFFONJ_02896. Rhea 30027, 30028; KEGG R01036; MetaNetX MNXR95709.
- ATP + Glycerol => ADP + Glycerol 3-phosphate + H+ in the cytosol. Glycerol kinase (EC 2.7.1.30), encoded by GFFONJ_00341 or GFFONJ_02915. Rhea 21644, 21645; KEGG R00847; MetaNetX MNXR100348.
- Glycerol 3-phosphate + NADP+ <=> Dihydroxyacetone phosphate + H+ + NADPH in the cytosol. Glycerol-3-phosphate dehydrogenase (NADP) (EC 1.1.1.94), encoded by GFFONJ_01181. Rhea 11096, 11097; KEGG R00844; MetaNetX MNXR99877.
- Dihydroxyacetone phosphate + H2O => Dihydroxyacetone + Phosphate in the cytosol. Alkaline phosphatase (EC 3.1.3.1, 3.1.3.2), encoded by GFFONJ_00221 or GFFONJ_01286. Rhea 51728, 51729; KEGG R01010; MetaNetX MNXR95764.
- Dihydroxyacetone + Phosphoenolpyruvate => Dihydroxyacetone phosphate + Pyruvate in the cytosol. Dihydroxyacetone phosphotransferase (EC 2.7.1.121), encoded by (GFFONJ_00797 and GFFONJ_01519) or (GFFONJ_00694 and GFFONJ_00796 and GFFONJ_01519). Rhea 18381, 18382; KEGG R01012; MetaNetX MNXR97364.
- L-Rhamnulose 1-phosphate <=> Dihydroxyacetone phosphate + L-Lactaldehyde in the cytosol. Rhamnulose-1-phosphate aldolase (EC 4.1.2.19), no gene assigned. Rhea 19689, 19690; KEGG R02263; MetaNetX MNXR104043.
- H2O + L-Lactaldehyde + NAD+ => 2 H+ + L-Lactate + NADH in the cytosol. Lactaldehyde dehydrogenase (EC 1.2.1.22), encoded by GFFONJ_00524 or GFFONJ_02896. Rhea 14277, 14278; KEGG R01446; MetaNetX MNXR101018.
- H+ + L-Lactaldehyde + NADH <=> (S)-Propane-1,2-diol + NAD+ in the cytosol. Lacaldehyde reductase (S-propane-1,2-diol forming) (EC 1.1.1.77), encoded by GFFONJ_02051. Rhea 15933, 15934; KEGG R02258; MetaNetX MNXR95714.
- Butanol + NAD+ <=> Butanal + H+ + NADH in the cytosol. Alcohol dehydrogenase (butanol) (EC 1.1.1.-), encoded by GFFONJ_00708 or GFFONJ_02051. Rhea 33199, 33200; KEGG R03544; MetaNetX MNXR95728.
- Butanal + H2O + NAD+ => Butyrate (n-C4:0) + 2 H+ + NADH in the cytosol. Aldehyde dehydrogenase (butanal, NAD), encoded by GFFONJ_00524. MetaNetX MNXR95755.
- Acetyl-CoA + Butyrate (n-C4:0) => Acetate + Butanoyl-CoA in the cytosol. Acetyl-CoA:butyrate-CoA transferase (EC 2.8.3.8), encoded by GFFONJ_00629. MetaNetX MNXR96217.
- H2O + NAD+ + Phenylacetaldehyde <=> 2 H+ + NADH + Phenylacetic acid in the cytosol. Aldehyde dehydrogenase (phenylacetaldehyde, NAD) (EC 1.2.1.39, 1.2.1.5), encoded by GFFONJ_00524 or GFFONJ_02160. Rhea 21392, 21393; KEGG R02536; MetaNetX MNXR95743.
- ATP + CoA + Phenylacetic acid => AMP + Phenylacetyl-CoA + Diphosphate in the cytosol. Phenylacetate-CoA ligase (EC 6.2.1.30), no gene assigned. Rhea 20956, 20957; KEGG R02539; MetaNetX MNXR102315.
- H+ + NADPH + O2 + Phenylacetyl-CoA => H2O + NADP+ + Ring 1,2-epoxyphenylacetyl-CoA in the cytosol. Ring 1,2-phenylacetyl-CoA epoxidase (NADPH), no gene assigned. MetaNetX MNXR102314.
- Ring 1,2-epoxyphenylacetyl-CoA <=> 2-oxepin-2(3H)-ylideneacetyl-CoA in the cytosol. Ring 1,2-epoxyphenylacetyl-CoA isomerase (oxepin-CoA forming), no gene assigned. MetaNetX MNXR103993.
- 2-oxepin-2(3H)-ylideneacetyl-CoA + 2 H2O + NADP+ => 3-oxo-5,6-dehydrosuberyl-CoA + 2 H+ + NADPH in the cytosol. Oxepin-CoA hydrolase/ 3-oxo-5,6-dehydrosuberyl-CoA semialdehyde dehydrogenase (NADP+), encoded by GFFONJ_02755. Rhea 34875, 34876; MetaNetX MNXR102240.
- 3-oxo-5,6-dehydrosuberyl-CoA + CoA => 2,3-dehydroadipyl-CoA + Acetyl-CoA in the cytosol. 3-oxo-5,6-dehydrosuberyl-CoA thiolase (EC 2.3.1.223), encoded by GFFONJ_00631. Rhea 34439, 34440; MetaNetX MNXR102241.
- 2,3-dehydroadipyl-CoA + H2O <=> (3S)-3-Hydroxyadipyl-CoA in the cytosol. 2,3-dehydroadipyl-CoA hydratase (EC 4.2.1.17), encoded by GFFONJ_01641 or GFFONJ_02390. Rhea 34863, 34864; MetaNetX MNXR97357.
- (3S)-3-Hydroxyadipyl-CoA + NAD+ <=> H+ + NADH + 3-Oxoadipyl-CoA in the cytosol. 3-hydroxyadipyl-CoA dehydrogenase (NAD+) (EC 1.1.1.157, 1.1.1.35), no gene assigned. Rhea 34851, 34852; KEGG R06941; MetaNetX MNXR100555.
- Acetyl-CoA + Hexanoate (n-C6:0) => Acetate + Hexanoyl-CoA (n-C6:0CoA) in the cytosol. Acetyl-CoA:hexanoate-CoA transferase (EC 2.8.3.8), encoded by GFFONJ_00629. MetaNetX MNXR100751.
- Allantoate + 2 H2O + 2 H+ => CO2 + 2 Ammonium + (-)-Ureidoglycolate in the cytosol. Allantoate amidohydrolase (EC 3.5.3.9), encoded by GFFONJ_00851 or GFFONJ_02706. Rhea 32279, 32280; MetaNetX MNXR95768.
- D-Altronate => 2-Dehydro-3-deoxy-D-gluconate + H2O in the cytosol. Altronate hydrolase (EC 4.2.1.7), encoded by GFFONJ_01567. Rhea 15957, 15958; KEGG R01540; MetaNetX MNXR138045.
- 2-Dehydro-3-deoxy-D-gluconate + ATP => 2-Dehydro-3-deoxy-D-gluconate 6-phosphate + ADP + H+ in the cytosol. 2-dehydro-3-deoxygluconokinase (EC 2.7.1.178, 2.7.1.45), encoded by GFFONJ_00706 or GFFONJ_01614. Rhea 14797, 14798; KEGG R01541; MetaNetX MNXR138209.
- L-Arginine + H2O => L-Citrulline + Ammonium in the cytosol. Arginine deiminase (EC 3.5.3.6), encoded by GFFONJ_01763. Rhea 19597, 19598; KEGG R00552; MetaNetX MNXR95941.
- L-ascorbate-6-phosphate + H2O => 3-keto-L-gulonate-6-phosphate + H+ in the cytosol. L-ascorbate 6-phosphate lactonase (EC 3.1.1.-), no gene assigned. Rhea 28803, 28804; KEGG R07677; MetaNetX MNXR138067.
- 3-keto-L-gulonate-6-phosphate + H+ => CO2 + L-Xylulose 5-phosphate in the cytosol. 3-keto-L-gulonate 6-phosphate decarboxylase (EC 4.1.1.85), no gene assigned. Rhea 14353, 14354; KEGG R07125; MetaNetX MNXR100935.
- L-Xylulose 5-phosphate => L-Ribulose 5-phosphate in the cytosol. L-xylulose 5-phosphate 3-epimerase (EC 5.-.-.-, 5.1.3.22), encoded by GFFONJ_01443. Rhea 18497, 18498; KEGG R03244; MetaNetX MNXR105224.
- L-Ribulose 5-phosphate <=> D-Xylulose 5-phosphate in the cytosol. L-ribulose-phosphate 4-epimerase (EC 5.1.3.4), no gene assigned. Rhea 22368, 22369; KEGG R05850; MetaNetX MNXR103434.
- H2O + Cyclic diguanosine monophosphate => H+ + 5-Phosphoguanylyl(3->5)guanosine in the cytosol. 3,5-cyclic-nucleotide phosphodiesterase, encoded by GFFONJ_00640 or GFFONJ_01731 or GFFONJ_02757 or GFFONJ_03423 or GFFONJ_03427 or GFFONJ_04215. MetaNetX MNXR96524.
- Cytidine + H2O => Cytosine + D-Ribose in the cytosol. Cytidine hydrolase (EC 3.2.2.3, 3.2.2.8), encoded by GFFONJ_02937 or GFFONJ_04067. Rhea 27958, 27959; KEGG R02137; MetaNetX MNXR97040.
- ATP + 2-Deoxy-5-keto-D-gluconic acid => ADP + 2-Deoxy-5-keto-D-gluconic acid 6-phosphate + H+ in the cytosol. 2-Deoxy-5-Keto-D-gluconate kinase (EC 2.7.1.92), encoded by GFFONJ_03993 or GFFONJ_03997. Rhea 13497, 13498; KEGG R05661; MetaNetX MNXR97071.
- 2-Deoxy-5-keto-D-gluconic acid 6-phosphate => Dihydroxyacetone phosphate + Malonate semialdehyde in the cytosol. 2-Deoxy-5-keto-D-gluconate 6-phosphate aldolase (EC 4.1.2.29), no gene assigned. Rhea 13177, 13178; KEGG R05378; MetaNetX MNXR97072.
- Diacetylchitobiose-6-phosphate + H2O => N-Acetyl-D-glucosamine 6-phosphate + N-Acetyl-D-glucosamine in the cytosol. Diacetylchitobiose-6-phosphate hydrolase, no gene assigned. MetaNetX MNXR96671.
- 2,4-Dihydroxyhept-2-enedioate => Pyruvate + Succinic semialdehyde in the cytosol. 2,4-dihydroxyhept-2-ene-1,7-dioic acid aldolase (EC 4.1.2.52), encoded by GFFONJ_03944 or (GFFONJ_03944 and GFFONJ_04259). KEGG R01647; MetaNetX MNXR138233.
- 2,5-diketo-D-gluconate + H+ + NADPH => 2-Dehydro-L-gulonate + NADP+ in the cytosol. 2,5-diketo-D-gluconate reductase, encoded by GFFONJ_01691 or GFFONJ_01949. MetaNetX MNXR97489.
- 2-Dehydro-L-gulonate + H+ + NADH => L-Idonate + NAD+ in the cytosol. 2-dehydro-L-gulonate reductase (NADH), encoded by GFFONJ_01968. MetaNetX MNXR94787.
- 2-Dehydro-L-gulonate + H+ + NADPH => L-Idonate + NADP+ in the cytosol. 2-dehydro-L-gulonate reductase (NADPH), encoded by GFFONJ_01968. MetaNetX MNXR94788.
- 2,5-diketo-D-gluconate + H+ + NADH => 5-Dehydro-D-gluconate + NAD+ in the cytosol. 2,5-diketo-D-gluconate reductase (NADH), encoded by GFFONJ_01968. Rhea 30103, 30104; MetaNetX MNXR97490.
- 2,5-diketo-D-gluconate + H+ + NADPH => 5-Dehydro-D-gluconate + NADP+ in the cytosol. 2,5-diketo-D-gluconate reductase (NADPH) (EC 1.1.1.215), encoded by GFFONJ_01968. Rhea 27634, 27635; KEGG R08879; MetaNetX MNXR97491.
- ATP + Deoxyribose => 2-Deoxy-D-ribose 5-phosphate + ADP + H+ in the cytosol. Deoxyribokinase (EC 2.7.1.15), encoded by GFFONJ_01614. KEGG R02750; MetaNetX MNXR97781.
- 2-Deoxy-D-ribose 5-phosphate => Acetaldehyde + Glyceraldehyde 3-phosphate in the cytosol. Deoxyribose-phosphate aldolase (EC 4.1.2.4), encoded by GFFONJ_00525. Rhea 12821, 12822; KEGG R01066; MetaNetX MNXR97787.
- Acetaldehyde + H2O + NAD+ => Acetate + 2 H+ + NADH in the cytosol. Aldehyde dehydrogenase (acetaldehyde, NAD) (EC 1.2.1.3, 1.2.1.5), encoded by GFFONJ_00524 or GFFONJ_00709 or GFFONJ_02034 or GFFONJ_02896. Rhea 25294, 25295; KEGG R00710; MetaNetX MNXR95749.
- Acetaldehyde + H2O + NADP+ => Acetate + 2 H+ + NADPH in the cytosol. Aldehyde dehydrogenase (acetaldehyde, NADP) (EC 1.2.1.-, 1.2.1.4, 1.2.1.5), encoded by GFFONJ_00524 or GFFONJ_03809. Rhea 25298, 25299; KEGG R00711; MetaNetX MNXR95750.
- 2-Deoxy-D-ribose 1-phosphate <=> 2-Deoxy-D-ribose 5-phosphate in the cytosol. Phosphopentomutase 2 (deoxyribose) (EC 5.4.2.7), encoded by GFFONJ_00522. Rhea 25205, 25206; KEGG R02749; MetaNetX MNXR103116.
- D-Fructose 1-phosphate + H2O => D-Fructose + Phosphate in the cytosol. D-fructose 1-phosphate phosphatase, encoded by GFFONJ_00221.
- H2O + Sucrose 6-phosphate => D-Fructose + D-Glucose 6-phosphate in the cytosol. Beta-fructofuranosidase (EC 3.2.1.26), no gene assigned. KEGG R03921; MetaNetX MNXR99590.
- D-Glucose 1-phosphate <=> D-Glucose 6-phosphate in the cytosol. Phosphoglucomutase (EC 5.4.2.2, 5.4.2.5, 5.4.2.8), encoded by GFFONJ_00221 or GFFONJ_02945. KEGG R08639; MetaNetX MNXR102548.
- D-Glucose 6-phosphate + UDPglucose => H+ + Alpha,alpha'-Trehalose 6-phosphate + UDP in the cytosol. Alpha,alpha-trehalose-phosphate synthase (UDP-forming) (EC 2.4.1.15), encoded by GFFONJ_02700. Rhea 18889, 18890; KEGG R00836, R06043; MetaNetX MNXR143415.
- H2O + Alpha,alpha'-Trehalose 6-phosphate => Phosphate + Trehalose in the cytosol. Trehalose-phosphatase (EC 3.1.3.12), encoded by GFFONJ_02701. Rhea 23420, 23421; KEGG R02778, R06228; MetaNetX MNXR104926.
- Trehalose <=> Maltose in the cytosol. Maltose trehalose isomerase (EC 5.4.99.16), no gene assigned. Rhea 15145, 15146; KEGG R01557, R06218; MetaNetX MNXR101757.
- Formyl-CoA(4-) + Oxalate <=> Formate + Oxalyl-CoA in the cytosol. Formyl-CoA Transferase (EC 2.8.3.16), encoded by GFFONJ_03901. Rhea 16545, 16546; KEGG R07290; MetaNetX MNXR99616.
- Glycerol 2-phosphate + H2O => Glycerol + Phosphate in the cytosol. Glycerol-2-phosphate phosphatase (EC 3.1.3.19), encoded by GFFONJ_01687. Rhea 13105, 13106; KEGG R01043; MetaNetX MNXR99852.
- D-Galactarate => 5-Dehydro-4-deoxy-D-glucarate + H2O in the cytosol. Galactarate dehydratase (EC 4.2.1.42), encoded by GFFONJ_02170. Rhea 16005, 16006; KEGG R05608; MetaNetX MNXR99955.
- 5-Dehydro-4-deoxy-D-glucarate => 2-Hydroxy-3-oxopropanoate + Pyruvate in the cytosol. 5-dehydro-4-deoxyglucarate aldolase (EC 4.1.2.20), encoded by GFFONJ_03944. Rhea 27726, 27727; KEGG R02754; MetaNetX MNXR100219.
- Hydroxypyruvate <=> 2-Hydroxy-3-oxopropanoate in the cytosol. Hydroxypyruvate isomerase (EC 5.3.1.22), encoded by GFFONJ_01128 or GFFONJ_02082. Rhea 11952, 11953; KEGG R01394; MetaNetX MNXR100692.
- 2-Hydroxy-3-oxopropanoate + H+ + NADH <=> (R)-Glycerate + NAD+ in the cytosol. Tartronate semialdehyde reductase (EC 1.1.1.60), encoded by GFFONJ_02083 or GFFONJ_03748. Rhea 18845, 18846; KEGG R01745; MetaNetX MNXR100682.
- D-Galactonate => 2-Dehydro-3-deoxy-D-galactonate + H2O in the cytosol. Galactonate dehydratase (EC 4.2.1.140, 4.2.1.6), encoded by GFFONJ_02157. Rhea 18649, 18650; KEGG R03033; MetaNetX MNXR99957.
- 2-Dehydro-3-deoxy-D-galactonate + ATP => 2-Dehydro-3-deoxy-D-galactonate 6-phosphate + ADP + H+ in the cytosol. 2-dehydro-3-deoxygalactonokinase (EC 2.7.1.178, 2.7.1.58), encoded by GFFONJ_03506. Rhea 16525, 16526; KEGG R03387; MetaNetX MNXR97213.
- H2O + Melibiose => D-Galactose + D-Glucose in the cytosol. A-galactosidase (melibiose) (EC 3.2.1.22), encoded by GFFONJ_02760 or GFFONJ_02774. MetaNetX MNXR138470.
- Gamma-glutamyl-gamma aminobutyric acid + H2O => 4-Aminobutanoate + L-Glutamate in the cytosol. Gamma-glutamyl-gamma-aminobutyric acid hydrolase (EC 3.5.1.94), encoded by GFFONJ_01350 or GFFONJ_02208. Rhea 19737, 19738; KEGG R07419; MetaNetX MNXR100114.
- ATP + L-Glutamate + Putrescine => ADP + Gamma-glutamyl-putrescine + H+ + Phosphate in the cytosol. Gamma glutamyl putrescine synthase (EC 6.3.1.11), encoded by GFFONJ_01349. MetaNetX MNXR100132.
- Gamma-glutamyl-putrescine + H2O + O2 => Gamma-glutamyl-gamma-butyraldehyde + Hydrogen peroxide + Ammonium in the cytosol. Gamma glutamyl putrescine oxidase, encoded by GFFONJ_01348. MetaNetX MNXR100131.
- L-Glutamate + Glyoxylate => 2-Oxoglutarate + Glycine in the cytosol. Glycine transaminase (EC 2.6.1.4, 2.6.1.44), encoded by GFFONJ_00580. Rhea 14089, 14090; KEGG R00372; MetaNetX MNXR100364.
- Galactitol 1-phosphate + NAD+ <=> H+ + NADH + D-Tagatose 6-phosphate in the cytosol. Galactitol-1-phosphate dehydrogenase (EC 1.1.1.251), encoded by GFFONJ_00647. KEGG R05571; MetaNetX MNXR100275.
- D-Glucuronate <=> D-Fructuronate in the cytosol. Glucuronate isomerase (D-glucuronate) (EC 5.3.1.12), encoded by GFFONJ_00354. Rhea 13049, 13050; KEGG R01482; MetaNetX MNXR100468.
- D-Mannonate + NAD+ <=> D-Fructuronate + H+ + NADH in the cytosol. Mannonate oxidoreductase (EC 1.1.1.57), encoded by GFFONJ_00707. Rhea 15729, 15730; KEGG R02454; MetaNetX MNXR101389.
- D-Galacturonate <=> D-Tagaturonate in the cytosol. Glucuronate isomerase (D-galacturonate) (EC 5.3.1.12), encoded by GFFONJ_00354. KEGG R01983; MetaNetX MNXR100469.
- D-Altronate + NAD+ <=> H+ + NADH + D-Tagaturonate in the cytosol. Tagaturonate reductase (EC 1.1.1.58), no gene assigned. Rhea 17813, 17814; KEGG R02555; MetaNetX MNXR104710.
- ATP + D-Mannose => ADP + H+ + D-Mannose 6-phosphate in the cytosol. Hexokinase (D-mannose:ATP) (EC 2.7.1.1, 2.7.1.7), encoded by GFFONJ_02193. Rhea 11028, 11029; KEGG R01326; MetaNetX MNXR95795.
- D-Mannose 1-phosphate <=> D-Mannose 6-phosphate in the cytosol. Phosphomannomutase (EC 5.4.2.8), encoded by GFFONJ_01873 or GFFONJ_03252. Rhea 11140, 11141; KEGG R01818; MetaNetX MNXR101729.
- 3-Phosphohydroxypyruvate + H2O => Hydroxypyruvate + Phosphate in the cytosol. 3-phosphohydroxypyruvate phosphatase, encoded by GFFONJ_02739.
- H+ + Hydroxypyruvate + NADH => (R)-Glycerate + NAD+ in the cytosol. Hydroxypyruvate reductase (NADH) (EC 1.1.1.26, 1.1.1.29, 1.1.1.81), encoded by GFFONJ_00492 or GFFONJ_00875 or GFFONJ_01802 or GFFONJ_01968 or GFFONJ_02133. Rhea 17905, 17906; KEGG R01388; MetaNetX MNXR100325.
- H+ + Hydroxypyruvate + NADPH => (R)-Glycerate + NADP+ in the cytosol. Hydroxypyruvate reductase (NADPH) (EC 1.1.1.79, 1.1.1.81), encoded by GFFONJ_00492 or GFFONJ_00830 or GFFONJ_01802 or GFFONJ_01968. Rhea 18657, 18658; KEGG R01392; MetaNetX MNXR100336.
- 2-Inosose + H+ + NADPH => Myo-Inositol + NADP+ in the cytosol. Ketoinositol reductase, encoded by GFFONJ_01871 or GFFONJ_03998. MetaNetX MNXR100838.
- H2O + Lactose => D-Galactose + D-Glucose in the cytosol. B-galactosidase (EC 3.2.1.108, 3.2.1.23), encoded by GFFONJ_02033 or GFFONJ_02341. Rhea 10076, 10077; KEGG R01100, R06114; MetaNetX MNXR101000.
- H2O + Lactose => D-Galactose + D-Glucose in the periplasm. B-galactosidase (EC 3.2.1.108, 3.2.1.23), no gene assigned. Rhea 10076, 10077; KEGG R01100, R06114; MetaNetX MNXR101000.
- FAD + Isovaleryl-CoA <=> FADH2 + 3-Methylbut-2-enoyl-CoA in the cytosol. 3-Methylbutanoyl-CoA:(acceptor) 2,3-oxidoreductase (EC 1.3.8.4, 1.3.8.7, 1.3.99.10), no gene assigned. Rhea 12276, 12277; KEGG R04095; MetaNetX MNXR95318.
- H2O + Maltoheptaose => D-Glucose + Maltohexaose in the cytosol. Maltodextrin glucosidase (maltoheptaose) (EC 3.2.1.20), encoded by GFFONJ_02128. MetaNetX MNXR101623.
- H2O + Maltohexaose => D-Glucose + Maltopentaose in the cytosol. Maltodextrin glucosidase (maltohexaose) (EC 3.2.1.20), encoded by GFFONJ_02128. MetaNetX MNXR101622.
- H2O + Maltopentaose => D-Glucose + Maltotetraose in the cytosol. Maltodextrin glucosidase (maltopentaose) (EC 3.2.1.20, 3.2.1.74), encoded by GFFONJ_02128. MetaNetX MNXR101621.
- H2O + Maltotetraose => D-Glucose + Maltotriose in the cytosol. Maltodextrin glucosidase (maltotetraose), encoded by GFFONJ_02128. MetaNetX MNXR101620.
- H2O + Maltotriose => D-Glucose + Maltose in the cytosol. Maltodextrin glucosidase (maltotriose) (EC 3.2.1.20), encoded by GFFONJ_02128. MetaNetX MNXR101619.
- Maltotetraose => Maltosyltrehalose in the cytosol. Maltooligosyltrehalose synthase (maltotetraose), no gene assigned. MetaNetX MNXR101711.
- H2O + Maltosyltrehalose => Maltose + Trehalose in the cytosol. Maltooligosyltrehalose trehalohydrolase (maltosyltrehalose), encoded by GFFONJ_03788. MetaNetX MNXR101706.
- D-Mannonate => 2-Dehydro-3-deoxy-D-gluconate + H2O in the cytosol. D-mannonate hydrolyase (EC 4.2.1.8), encoded by GFFONJ_02437 or GFFONJ_02639. Rhea 20097, 20098; KEGG R05606; MetaNetX MNXR138624.
- H2O + 2-Oxopent-4-enoate => 4-Hydroxy-2-oxopentanoate in the cytosol. 2-oxopent-4-enoate hydratase (EC 4.2.1.80), encoded by GFFONJ_00748. Rhea 22580, 22581; MetaNetX MNXR126136.
- 4-Hydroxy-2-oxopentanoate => Acetaldehyde + Pyruvate in the cytosol. 4-hydroxy-2-oxopentanoate aldolase (EC 4.1.2.n4, 4.1.3.39), no gene assigned. KEGG R00750; MetaNetX MNXR100679.
- 2-Phosphoglycolate + H2O => Glycolate + Phosphate in the cytosol. Phosphoglycolate phosphatase (EC 3.1.3.18), encoded by GFFONJ_00701 or GFFONJ_03671 or GFFONJ_03920. Rhea 14369, 14370; KEGG R01334; MetaNetX MNXR102543.
- Glycolate + Ubiquinone-8 => Glyoxylate + Ubiquinol-8 in the cytosol. Glycolate oxidase, encoded by GFFONJ_03678. MetaNetX MNXR100339.
- Glycolate + Menaquinone 8 => Glyoxylate + Menaquinol 8 in the cytosol. Glycolate oxidase, encoded by GFFONJ_03678. MetaNetX MNXR100340.
- 2-Demethylmenaquinone 8 + Glycolate => 2-Demethylmenaquinol 8 + Glyoxylate in the cytosol. Glycolate oxidase, encoded by GFFONJ_03678. MetaNetX MNXR100341.
- L-Rhamnose <=> L-Rhamnulose in the cytosol. L-rhamnose isomerase (EC 5.3.1.14), encoded by GFFONJ_00141. Rhea 23160, 23161; KEGG R02437; MetaNetX MNXR104038.
- ATP + L-Rhamnulose => ADP + H+ + L-Rhamnulose 1-phosphate in the cytosol. Rhamnulokinase (EC 2.7.1.5), no gene assigned. Rhea 20117, 20118; KEGG R03014; MetaNetX MNXR104039.
- H2O + Sucrose => D-Fructose + D-Glucose in the cytosol. Sucrose hydrolyzing enzyme (EC 2.4.1.10, 2.4.1.4, 2.4.1.9, 3.2.1.10, 3.2.1.20, 3.2.1.26, 3.2.1.48), encoded by GFFONJ_01886 or GFFONJ_02128. KEGG R00801, R06087; MetaNetX MNXR104638.
- UDPglucose <=> UDPgalactose in the cytosol. UDPglucose 4-epimerase (EC 5.1.3.2), encoded by GFFONJ_00129 or GFFONJ_01356 or GFFONJ_01570 or GFFONJ_01869 or GFFONJ_01880 or GFFONJ_03751. Rhea 22168, 22169; KEGG R00291; MetaNetX MNXR143428.
- H2O + Uridine => D-Ribose + Uracil in the cytosol. Uridine hydrolase (EC 3.2.2.3), encoded by GFFONJ_02937 or GFFONJ_04067. Rhea 15577, 15578; KEGG R01080; MetaNetX MNXR105161.
- FAD + Pentanoyl-CoA <=> FADH2 + Pent-2-enoyl-CoA in the cytosol. Acyl-CoA dehydrogenase (pentanoyl-CoA), no gene assigned. Rhea 43456, 43457; MetaNetX MNXR105196.
- D-Xylose <=> D-Xylulose in the cytosol. Xylose isomerase (EC 5.3.1.5), encoded by GFFONJ_01098. Rhea 22816, 22817; KEGG R01432; MetaNetX MNXR105253.
- ATP + D-Xylulose => ADP + H+ + D-Xylulose 5-phosphate in the cytosol. Xylulokinase (EC 2.7.1.17), encoded by GFFONJ_00048 or GFFONJ_01099. Rhea 10964, 10965; KEGG R01639; MetaNetX MNXR105255.
- ATP + L-Xylulose => ADP + H+ + L-Xylulose 5-phosphate in the cytosol. L-xylulokinase (EC 2.7.1.53), encoded by GFFONJ_04204. Rhea 18869, 18870; KEGG R01901; MetaNetX MNXR138925.

Genes: GFFONJ_03894, GFFONJ_01968, GFFONJ_03995, GFFONJ_01439, GFFONJ_03236, GFFONJ_02635, GFFONJ_01740, GFFONJ_03096, GFFONJ_00812, GFFONJ_04248, GFFONJ_02913, GFFONJ_02937, GFFONJ_04067, GFFONJ_02534, GFFONJ_04045, GFFONJ_04270, GFFONJ_02051, GFFONJ_00708, GFFONJ_00791, GFFONJ_02016, GFFONJ_02896, GFFONJ_00524, GFFONJ_02160, GFFONJ_00709, GFFONJ_02034, GFFONJ_03809, GFFONJ_00221, GFFONJ_01286, GFFONJ_00851, GFFONJ_02706, GFFONJ_01567, GFFONJ_00818, GFFONJ_01748, GFFONJ_00652, GFFONJ_01608, GFFONJ_01749, GFFONJ_03271, GFFONJ_00696, GFFONJ_01763, GFFONJ_00629, GFFONJ_00640, GFFONJ_01731, GFFONJ_02757, GFFONJ_03423, GFFONJ_03427, GFFONJ_04215, GFFONJ_03993, GFFONJ_03997, GFFONJ_03506, GFFONJ_00706, GFFONJ_01614, GFFONJ_03507, GFFONJ_01641, GFFONJ_02390, GFFONJ_00797, GFFONJ_01519, GFFONJ_00694, GFFONJ_00796, GFFONJ_03944, GFFONJ_04259, GFFONJ_01691, GFFONJ_01949, GFFONJ_00525, GFFONJ_03901, GFFONJ_01687, GFFONJ_01181, GFFONJ_01615, GFFONJ_02532, GFFONJ_02170, GFFONJ_02157, GFFONJ_02760, GFFONJ_02774, GFFONJ_01350, GFFONJ_02208, GFFONJ_01348, GFFONJ_01349, GFFONJ_00647, GFFONJ_03678, GFFONJ_00341, GFFONJ_02915, GFFONJ_00580, GFFONJ_03235, GFFONJ_04177, GFFONJ_02280, GFFONJ_00354, GFFONJ_02193, GFFONJ_01561, GFFONJ_01128, GFFONJ_02082, GFFONJ_02739, GFFONJ_00492, GFFONJ_00875, GFFONJ_01802, GFFONJ_02133, GFFONJ_00830, GFFONJ_01871, GFFONJ_03998, GFFONJ_02033, GFFONJ_02341, GFFONJ_01551, GFFONJ_01873, GFFONJ_00707, GFFONJ_03985, GFFONJ_01256, GFFONJ_02113, GFFONJ_03986, GFFONJ_02114, GFFONJ_02348, GFFONJ_02128, GFFONJ_02437, GFFONJ_02639, GFFONJ_03788, GFFONJ_00748, GFFONJ_02755, GFFONJ_00631, GFFONJ_02529, GFFONJ_00701, GFFONJ_03671, GFFONJ_03920, GFFONJ_02945, GFFONJ_03252, GFFONJ_02701, GFFONJ_03310, GFFONJ_00522, GFFONJ_03444, GFFONJ_00871, GFFONJ_01383, GFFONJ_00141, GFFONJ_00140, GFFONJ_01886, GFFONJ_02700, GFFONJ_02083, GFFONJ_03748, GFFONJ_00129, GFFONJ_01356, GFFONJ_01570, GFFONJ_01869, GFFONJ_01880, GFFONJ_03751, GFFONJ_01443, GFFONJ_01098, GFFONJ_00048, GFFONJ_01099, GFFONJ_04204

Subsystem: Alternate Carbon Metabolism